One subsystem of AGORA 1.03 Vibrio fluvialis I21563, a genome-scale metabolic model of Vibrio fluvialis I21563: 13 reactions and 15 genes.

1. 3,4-Dihydroxy-2-butanone-4-phosphate synthase, EC 4.1.99.12
   D-ribulose 5-phosphate(2-) => 3,4-dihydroxy-2-butanone 4-phosphate + Formate + proton  (cytosol)
   Genes: (g.210315.CDS.2603 or g.210315.CDS.208) and (g.210315.CDS.2603 or g.210315.CDS.3617)

2. riboflavin synthase, EC 2.5.1.78, 2.5.1.9
   4-(1-D-Ribitylamino)-5-aminouracil + 3,4-dihydroxy-2-butanone 4-phosphate => 6,7-Dimethyl-8-(1-D-ribityl)lumazine + 2 Water + hydrogenphosphate  (cytosol)
   Genes: g.210315.CDS.2724

3. riboflavin synthase, EC 2.5.1.9
   2 6,7-Dimethyl-8-(1-D-ribityl)lumazine => 4-(1-D-Ribitylamino)-5-aminouracil + Riboflavin  (cytosol)
   Genes: g.210315.CDS.2838

4. flavin reductase (NAD), EC 1.5.1.36, 1.5.1.41
   proton + Nicotinamide adenine dinucleotide - reduced + Riboflavin => Nicotinamide adenine dinucleotide + Reduced riboflavin  (cytosol)
   Genes: g.210315.CDS.1573

5. Riboflavin Kinase, EC 2.7.1.26
   ATP + Riboflavin => ADP + FMN + proton  (cytosol)
   Genes: (g.210315.CDS.1104) and (g.210315.CDS.1104)

6. FMN Adenylyltransferase, EC 2.7.7.2
   ATP + FMN + proton => Flavin adenine dinucleotide oxidized + Diphosphate  (cytosol)
   Genes: (g.210315.CDS.1104) and (g.210315.CDS.1104)

7. Ferroxidase, EC 1.16.3.1
   4 Fe2+ + 4 proton + O2 => 4 Fe3+ + 2 Water  (cytosol)
   Genes: g.210315.CDS.3406

8. GTP cyclohydrolase II
   GTP + 3 Water => 2,5-Diamino-6-hydroxy-4-(5-phosphoribosylamino)-pyrimidine + Formate + 2 proton + Diphosphate  (cytosol)
   Genes: g.210315.CDS.2603 or g.210315.CDS.208

9. diaminohydroxyphosphoribosylaminopyrimidine deaminase
   2,5-Diamino-6-hydroxy-4-(5-phosphoribosylamino)-pyrimidine + Water + proton => 5-Amino-6-(5-phosphoribosylamino)uracil + Ammonium  (cytosol)
   Genes: ((g.210315.CDS.2706) and (g.210315.CDS.2706)) or ((g.210315.CDS.2552 or g.210315.CDS.1018))

10. 5-amino-6-(5-phosphoribosylamino)uracil reductase, EC 1.1.1.193
   5-Amino-6-(5-phosphoribosylamino)uracil + proton + Nicotinamide adenine dinucleotide phosphate - reduced => 5-Amino-6-(5-phosphoribitylamino)uracil + Nicotinamide adenine dinucleotide phosphate  (cytosol)
   Genes: ((g.210315.CDS.2706)) or ((g.210315.CDS.2706))

11. pyrimidine phosphatase, EC 3.1.3.-, 3.1.3.104
   5-Amino-6-(5-phosphoribitylamino)uracil + Water => 4-(1-D-Ribitylamino)-5-aminouracil + hydrogenphosphate  (cytosol)
   Genes: unknown gene

12. GTP diphosphokinase, EC 2.7.6.5
   ATP + GTP => AMP + Guanosine 3-diphosphate 5-triphosphate + proton  (cytosol)
   Genes: ((g.210315.CDS.3628)) or ((g.210315.CDS.492))

13. 5-Nucleotidase (dTMP), EC 3.1.3.35, 3.1.3.5, 3.1.3.89
   Water + NMN => hydrogenphosphate + N-Ribosylnicotinamide  (cytosol)
   Genes: g.210315.CDS.1564 or g.210315.CDS.3146

Subsystem: Vitamin B2 metabolism